AGORA2 Klebsiella pneumoniae subsp pneumoniae KPNIH21: genome-scale metabolic model of Klebsiella pneumoniae subsp pneumoniae KPNIH21 (version 2.01)
AGORA2 reconstructs the metabolism of human-associated microbes: drafts from KBase/ModelSEED refined with the DEMETER pipeline (Heinken et al. 2023, PMID 36658342).

The model has 2529 reactions, 2306 metabolites and 1624 genes. Metabolites by compartment: cytoplasm 1850, extracellular 228, periplasm 228.
Reactions are grouped by the subsystem they have in other AGORA2 strains.

Subsystems (reactions, genes):
- Transport, periplasmatic: 474, 0
- Exchange/demand reaction: 239, 117
- Glycerophospholipid metabolism: 210, 92
- Fatty acid synthesis: 137, 21
- Nucleotide interconversion: 75, 73
- Xenobiotics metabolism: 68, 59
- Arginine and proline metabolism: 45, 99
- Pyruvate metabolism: 38, 90
- Glycolysis/gluconeogenesis: 38, 109
- Cell wall biosynthesis: 38, 42
- Valine, leucine, and isoleucine metabolism: 36, 52
- Methionine and cysteine metabolism: 36, 52
- Vitamin B12 metabolism: 35, 27
- Pentose and glucuronate interconversions: 34, 68
- Pentose phosphate pathway: 31, 76
- Lipopolysaccharide biosynthesis: 30, 32
- Glycine, serine, alanine, and threonine metabolism: 29, 69
- Respiration: 29, 22
- Phenylalanine metabolism: 28, 53
- Fructose and mannose metabolism: 28, 64
- Folate metabolism: 27, 43
- Starch and sucrose metabolism: 26, 35
- Flavonoid, isoflavonoid, and polyphenol metabolism: 26, 26
- Citric acid cycle: 25, 50
- NAD metabolism: 24, 33
- Lysine metabolism: 23, 24
- Pyrimidine synthesis: 23, 34
- Ubiquinone and other terpenoid-quinone biosynthesis: 22, 22
- Tyrosine metabolism: 20, 52
- Fatty acid oxidation: 20, 32
- Benzoate degradation: 19, 27
- Glyoxylate and dicarboxylate metabolism: 19, 48
- Histidine metabolism: 19, 39
- Terpenoid backbone biosynthesis: 19, 19
- Pyrimidine catabolism: 18, 26
- Miscellaneous: 18, 43
- Peptide metabolism: 18, 8
- Inositol phosphate metabolism: 17, 22
- Tryptophan metabolism: 16, 30
- Aminosugar metabolism: 16, 31
- Propanoate metabolism: 15, 44
- Butanoate metabolism: 15, 26
- Purine catabolism: 15, 22
- Vitamin B2 metabolism: 15, 23
- Galactose metabolism: 15, 26
- Vitamin B6 metabolism: 14, 20
- Alanine and aspartate metabolism: 14, 30
- CoA synthesis: 13, 20
- Glutathione metabolism: 13, 27
- Purine synthesis: 13, 19
- Drug metabolism: 12, 4
- Sulfur metabolism: 12, 26
- Sphingolipid metabolism: 12, 14
- Thiamine metabolism: 11, 19
- Fluorobenzoate degradation: 10, 4
- Plant polysaccharide degradation: 10, 9
- Glutamate metabolism: 10, 19
- N-glycan degradation: 10, 16
- Aminobenzoate degradation: 9, 17
- Biotin metabolism: 9, 18
- Heme synthesis: 9, 10
- Ascorbate and aldarate metabolism: 8, 18
- Transport: 8, 0
- Beta-alanine metabolism: 8, 31
- Urea cycle: 8, 20
- Methane metabolism: 7, 10
- Steroid metabolism: 7, 10
- Nucleotide sugar metabolism: 6, 17
- Cholesterol metabolism: 6, 11
- Vitamin A metabolism: 6, 20
- Unassigned: 6, 14
- Others: 5, 11
- O-glycan degradation: 5, 7
- Selenoamino acid metabolism: 5, 9
- Naphthalene degradation: 5, 3
- Nucleotide salvage pathway: 4, 6
- Phenylpropanoid biosynthesis: 4, 2
- Squalene and cholesterol synthesis: 4, 9
- Nitrogen metabolism: 4, 4
- Zeatin biosynthesis: 3, 4
- Tetrahydrobiopterin metabolism: 3, 4
- Bile acid metabolism: 3, 3
- Geraniol degradation: 3, 10
- Fatty acid biosynthesis: 3, 3
- Taurine and hypotaurine metabolism: 3, 7
- ROS detoxification: 3, 6
- Biosynthesis of 12-, 14- and 16-membered macrolides: 2, 1
- Polycyclic aromatic hydrocarbon degradation: 2, 1
- Toluene degradation: 2, 4
- Atrazine degradation: 2, 2
- Oxidative phosphorylation: 2, 5
- Cyanoamino acid metabolism: 2, 5
- Biosynthesis of siderophore group nonribosomal peptides: 2, 5
- Nicotine degradation: 2, 2
- Exchange and demand reactions: 2, 0
- Diterpenoid biosynthesis: 2, 1
- tRNA Charging: 2, 3
- Xylene degradation: 2, 1
- Histone phosphorylation: 2, 5
- Limonene and pinene degradation: 2, 5
- CoA catabolism: 2, 5
- Carbon fixation pathways in prokaryotes: 1, 3
- alpha-Linolenic acid metabolism: 1, 1
- Tropane, piperidine and pyridine alkaloid biosynthesis: 1, 1
- Glycine, serine and threonine metabolism: 1, 1
- Phosphonate and phosphinate metabolism: 1, 1
- Ether lipid metabolism: 1, 1
- Stilbene, coumarine and lignin synthesis: 1, 1
- Transport, extracellular: 1, 0
- C5-branched dibasic acid metabolism: 1, 2
- Heparan sulfate degradation: 1, 3
- Inorganic ion metabolism: 1, 1
- Glycosphingolipid metabolism: 1, 4
- Arachidonic acid metabolism: 1, 3
- Primary amine metabolism: 1, 1
- D-Arginine and D-ornithine metabolism: 1, 1
- Oxalate metabolism: 1, 1
- Aminophosphonate metabolism: 1, 2
- Lipoate metabolism: 1, 3
- Phosphatidylinositol phosphate metabolism: 1, 1
- Carbon fixation in photosynthetic organisms: 1, 1
- Isoquinoline alkaloid biosynthesis: 1, 1
- Bile acid synthesis: 1, 14
- Reactions with no subsystem: 1, 0